A KEGG organism pathway
Organism: Cupriavidus sp. USMAA2-4 (Prokaryotes > Bacteria > Betaproteobacteria > Cupriavidus)
Derived from the reference map by orthology, which does not show that the pathway is active here.

[Reactions]
Ethylbenzene => Styrene. Ethylbenzene <=> Styrene + 2 H+ (R05424, EC 1.14.12.12). Catalysed by naphthalene 1,2-dioxygenase ferredoxin component: BKK79_30855; naphthalene 1,2-dioxygenase ferredoxin reductase component: BKK79_30870.
Ethylbenzene => (S)-1-Phenylethanol. Ethylbenzene + Oxygen + NADH + H+ <=> (S)-1-Phenylethanol + NAD+ + H2O (R05425, EC 1.14.12.12). Catalysed by naphthalene 1,2-dioxygenase ferredoxin component: BKK79_30855; naphthalene 1,2-dioxygenase ferredoxin reductase component: BKK79_30870.
Acetophenone => 2-Hydroxyacetophenone. 2 Acetophenone + Oxygen <=> 2 2-Hydroxyacetophenone (R05427, EC 1.14.12.12). Catalysed by naphthalene 1,2-dioxygenase ferredoxin component: BKK79_30855; naphthalene 1,2-dioxygenase ferredoxin reductase component: BKK79_30870.
Benzoylacetyl-CoA => Acetyl-CoA + Benzoyl-CoA. Benzoylacetyl-CoA + CoA <=> Benzoyl-CoA + Acetyl-CoA (R05506, EC 2.3.1.16). Catalysed by acetyl-CoA acyltransferase: BKK79_01360, BKK79_04815, BKK79_06265, BKK79_08245, BKK79_14490, BKK79_20850, BKK79_28715, BKK79_31400.
(S)-1-Phenylethanol => Acetophenone. (S)-1-Phenylethanol + Oxygen + NADH + H+ <=> Acetophenone + NAD+ + 2 H2O (R05426, EC 1.14.12.12). Catalysed by naphthalene 1,2-dioxygenase ferredoxin component: BKK79_30855; naphthalene 1,2-dioxygenase ferredoxin reductase component: BKK79_30870.
Ethylbenzene => cis-1,2-Dihydro-3-ethylcatechol. Ethylbenzene + Oxygen + NADH + H+ <=> cis-1,2-Dihydro-3-ethylcatechol + NAD+ (R05440, EC 1.14.12.-). Catalysed by ethylbenzene dioxygenase subunit alpha: BKK79_23530; ethylbenzene dioxygenase subunit beta: BKK79_23525; ethylbenzene dioxygenase ferredoxin component: BKK79_23535.

Name of this pathway: Ethylbenzene degradation - Cupriavidus sp. USMAA2-4
KEGG pathway cuu00642
Class: Metabolism > Xenobiotics biodegradation and metabolism
